AGORA2 Campylobacter coli 2685: Pyruvate metabolism
Organism: Campylobacter coli 2685
15 reactions and 17 genes.

1. aldehyde dehydrogenase (aminoacetaldehyde, nad[c]), EC 1.2.1.3
   Aminoacetaldehyde + H2O + NAD+ <-> Glycine + 2 H+ + NADH  (cytosol)
   Genes: WP_002790379.1
   MetaNetX MNXR27865

2. Acetyl-CoA:carbon-dioxide ligase (ADP-forming), EC 6.4.1.2
   Acetyl-CoA + Carboxybiotin-carboxyl-carrier protein -> Holocarboxylase (biotin covalent bound to Lys residue of apoC) + Malonyl-CoA  (cytosol)
   Genes: CCO112_RS06235 and CCO112_RS02195
   MetaNetX MNXR48676

3. acetate kinase, EC 2.7.2.1
   Acetate + ATP <-> Acetyl phosphate + ADP  (cytosol)
   Genes: CCO112_RS08675 or FOC43_RS04170 [WP_002781587.1]
   MetaNetX MNXR390

4. phosphotransacetylase, EC 2.3.1.8
   Acetyl-CoA + phosphate <-> Acetyl phosphate + CoA  (cytosol)
   Genes: WP_002784232.1 or CCO112_RS08670
   MetaNetX MNXR4502

5. (R)-Acetoin racemase
   (R)-Acetoin <-> (S)-Acetoin  (cytosol)
   Genes: rpe [WP_002783571.1] or CCO112_RS06285

6. (S)-alpha-hydroxyglutarate dehydrogenase
   NAD+ + (S)-2-Hydroxyglutarate <-> 2-Oxoglutarate + H+ + NADH  (cytosol)
   Genes: WP_002793743.1

7. alcohol dehydrogenase (glycerol), EC 1.1.1.1
   D-Glyceraldehyde + H+ + NADH <-> Glycerol + NAD+  (cytosol)
   Genes: WP_002794580.1 or CCO112_RS04165
   MetaNetX MNXR68334

8. Lactaldehyde Dehydrogenase, EC 1.2.1.22
   H2O + (S)-lactaldehyde + NAD+ -> 2 H+ + L-lactate + NADH  (cytosol)
   Genes: CCO112_RS06960
   Rhea 14280; KEGG R01446; MetaNetX MNXR101018

9. L-Lactate dehydrogenase, irreversible
   2 Ferricytochrome c + L-lactate -> 2 Ferrocytochrome C + 2 H+ + Pyruvate  (cytosol)
   Genes: CCO112_RS02425

10. 2-aceto-2-hydroxybutanoate synthase, EC 2.2.1.6
   2-Oxobutanoate + H+ + Pyruvate -> (S)-2-Aceto-2-hydroxybutanoate + CO2  (cytosol)
   Genes: FOC43_RS01170 [WP_002777609.1]
   MetaNetX MNXR76182

11. D-Lactate Dehydrogenase, EC 1.1.1.28
   D-lactate + NAD+ <-> H+ + NADH + Pyruvate  (cytosol)
   Rhea 16372; KEGG R00704; MetaNetX MNXR101037

12. Pyruvate-flavodoxin oxidoreductase (EC 1.2.7.-), EC 1.2.7.1
   Acetyl-CoA + CO2 + Reduced ferredoxin <-> CoA + Oxidized ferredoxin + H+ + Pyruvate  (cytosol)
   Genes: CCO112_RS01320
   MetaNetX MNXR84837

13. L-Lactate dehydrogenase (ubiquinone), EC 1.1.2.3
   L-lactate + Ubiquinone-8 -> Pyruvate + Ubiquinol-8  (cytosol)
   Genes: CCO112_RS02425
   MetaNetX MNXR55668

14. L-Lactate dehydrogenase (menaquinone), EC 1.1.2.3
   L-lactate + Menaquinone 8 -> Menaquinol 8 + Pyruvate  (cytosol)
   Genes: CCO112_RS02425
   MetaNetX MNXR69304

15. Malic Enzyme (NADP), EC 1.1.1.40
   L-malate + NADP+ -> CO2 + NADPH + Pyruvate  (cytosol)
   Genes: CCO112_RS04320
   Rhea 18256; KEGG R00216; MetaNetX MNXR101443